Lysine metabolism in an organism or community that the file does not name
Subsystem of SRR9220011.asm1 (Gibbons-Lab/2021_microbiome_course_data), a genome-scale metabolic model of an organism or community that the file does not name. It holds 11 reactions and 11 genes.
The model file names no subsystems; reactions are grouped by the subsystem or pathway that their identifiers have in BiGG, VMH, KEGG or MetaCyc, so a group may be only a fragment of its pathway.

reaction | equation | compartment | EC | gene rule | PMID
5-aminopentanoate:2-oxoglutarate aminotransferase | 5-Aminopentanoate + 2-Oxoglutarate ⇌ L-Glutamate + 5-Oxopentanoate | cytosol | 2.6.1.48 | k141_143_5 | -
Glutarate-semialdehyde:NAD+ oxidoreductase | H2O + Nicotinamide adenine dinucleotide + 5-Oxopentanoate ⇌ Glutarate + 2 H+ + Nicotinamide adenine dinucleotide - reduced | cytosol | 1.2.1.20 | k141_143_4 or k141_147_16 | -
Glutaryl-CoA synthetase | ATP + Coenzyme A + Glutarate → ADP + Glutaryl-CoA mitochondria + Phosphate | cytosol | 6.2.1.6 | k141_9_158 | -
Glutaryl CoAdihydrolipoamide S succinyltransferase | S-Glutaryldihydrolipoamide + Coenzyme A ⇌ Dihydrolipoamide + Glutaryl-CoA mitochondria | cytosol | 2.3.1.61 | k141_9_160 or k141_9_161 | -
Glutaryl-CoA dehydrogenase (citosol) | Flavin adenine dinucleotide oxidized + Glutaryl-CoA mitochondria + H+ → Crotonoyl-CoA + CO2 + Flavin adenine dinucleotide reduced | cytosol | 1.3.8.6, 1.3.99.7 | k141_234_80 | -
Glutarate hydroxylase | 2-Oxoglutarate + Glutarate + O2 → (S)-2-Hydroxyglutarate + CO2 + Succinate | cytosol | - | k141_143_2 | -
Lysine racemase | L-Lysine ⇌ D-Lysine | cytosol | 5.1.1.5, 5.1.1.9 | k141_169_20 | -
D Amino acid dehydrogenase | Flavin adenine dinucleotide oxidized + H2O + D-Lysine → 6-Amino-2-oxohexanoate + Flavin adenine dinucleotide reduced + Ammonium | cytosol | - | k141_20_21 | -
D Lysine2 oxoglutarate aminotransferase | 2-Oxoglutarate + D-Lysine ⇌ 6-Amino-2-oxohexanoate + D-Glutamate | cytosol | - | k141_169_19 | -
D Lysinepyruvate aminotransferase | D-Lysine + Pyruvate ⇌ 6-Amino-2-oxohexanoate + D-Alanine | cytosol | - | k141_169_19 | -
2 Oxoadipatelipoamde 2 oxidoreductase decarboxylating and acceptor succinylating | 2 Oxoadipate + H+ + Lipoamide → S-Glutaryldihydrolipoamide + CO2 | cytosol | 1.2.4.2 | k141_9_160 | -